A KEGG organism pathway
Organism: Paracoccus contaminans (Prokaryotes > Bacteria > Alphaproteobacteria > Paracoccus) (part 2 of 7)
Genes are placed on KEGG's reference pathway by orthology. The organism may not use every step.

Reaction sequence 10
2) Anthranilate <=> N-(5-Phospho-D-ribosyl)anthranilate. N-(5-Phospho-D-ribosyl)anthranilate + Diphosphate <=> Anthranilate + 5-Phospho-alpha-D-ribose 1-diphosphate (R01073, EC 2.4.2.18). Catalysed by anthranilate phosphoribosyltransferase: B0A89_01145.
3) N-(5-Phospho-D-ribosyl)anthranilate <=> 1-(2-Carboxyphenylamino)-1-deoxy-D-ribulose 5-phosphate (R03509, EC 5.3.1.24). Catalysed by phosphoribosylanthranilate isomerase: B0A89_00510.
4) 1-(2-Carboxyphenylamino)-1-deoxy-D-ribulose 5-phosphate <=> Indoleglycerol phosphate. 1-(2-Carboxyphenylamino)-1-deoxy-D-ribulose 5-phosphate <=> Indoleglycerol phosphate + CO2 + H2O (R03508, EC 4.1.1.48). Catalysed by indole-3-glycerol phosphate synthase: B0A89_01155.
5) Indoleglycerol phosphate <=> L-Tryptophan. L-Serine + Indoleglycerol phosphate <=> L-Tryptophan + D-Glyceraldehyde 3-phosphate + H2O (R02722, EC 4.2.1.20). Catalysed by tryptophan synthase alpha chain: B0A89_12250; tryptophan synthase beta chain: B0A89_00515.

Reaction sequence 11 (genes listed for only part of it)
1) AMP <=> IMP. Reaction R00181. No gene is listed for this step.
2) IMP <=> Inosine. IMP + H2O <=> Inosine + Orthophosphate (R01126, EC 3.1.3.5). Catalysed by 5'/3'-nucleotidase: B0A89_03650; 5'-nucleotidase / UDP-sugar diphosphatase: B0A89_01440.
3) From the substrate of step 1: AMP <=> Adenosine. AMP + H2O <=> Adenosine + Orthophosphate (R00183, EC 3.1.3.5). Catalysed by 5'/3'-nucleotidase: B0A89_03650; 5'-nucleotidase / UDP-sugar diphosphatase: B0A89_01440.
4) Adenosine <=> Inosine. Adenosine + H2O <=> Inosine + Ammonia (R01560, EC 3.5.4.4). Catalysed by adenosine deaminase: B0A89_09915; purine-nucleoside/S-methyl-5'-thioadenosine phosphorylase / adenosine deaminase: B0A89_09970.
5) Inosine <=> Hypoxanthine. Inosine + Orthophosphate <=> Hypoxanthine + alpha-D-Ribose 1-phosphate (R01863, EC 2.4.2.1). Catalysed by purine-nucleoside/S-methyl-5'-thioadenosine phosphorylase / adenosine deaminase: B0A89_09970.
6) Hypoxanthine <=> Xanthine. Hypoxanthine + NAD+ + H2O <=> Xanthine + NADH + H+ (R01768, EC 1.17.1.4). Catalysed by xanthine dehydrogenase YagR molybdenum-binding subunit: B0A89_13570; xanthine dehydrogenase YagS FAD-binding subunit: B0A89_13575; xanthine dehydrogenase small subunit: B0A89_11505; xanthine dehydrogenase large subunit: B0A89_11500; xanthine dehydrogenase YagT iron-sulfur-binding subunit: B0A89_13580.
7) Xanthine <=> Urate. Xanthine + NAD+ + H2O <=> Urate + NADH + H+ (R02103, EC 1.17.1.4). Catalysed by xanthine dehydrogenase YagR molybdenum-binding subunit: B0A89_13570; xanthine dehydrogenase YagS FAD-binding subunit: B0A89_13575; xanthine dehydrogenase small subunit: B0A89_11505; xanthine dehydrogenase large subunit: B0A89_11500; xanthine dehydrogenase YagT iron-sulfur-binding subunit: B0A89_13580.

Reaction sequence 12
1) L-Glutamate <=> N-Acetyl-L-glutamate. Acetyl-CoA + L-Glutamate <=> CoA + N-Acetyl-L-glutamate (R00259, EC 2.3.1.1). Catalysed by glutamate N-acetyltransferase / amino-acid N-acetyltransferase: B0A89_06700.
2) N-Acetyl-L-glutamate <=> N-Acetyl-L-glutamate 5-phosphate. ATP + N-Acetyl-L-glutamate <=> ADP + N-Acetyl-L-glutamate 5-phosphate (R02649, EC 2.7.2.8). Catalysed by acetylglutamate kinase: B0A89_03555.
3) N-Acetyl-L-glutamate 5-phosphate <=> N-Acetyl-L-glutamate 5-semialdehyde. N-Acetyl-L-glutamate 5-semialdehyde + Orthophosphate + NADP+ <=> N-Acetyl-L-glutamate 5-phosphate + NADPH + H+ (R03443, EC 1.2.1.38). Catalysed by N-acetyl-gamma-glutamyl-phosphate reductase: B0A89_07910.
4) N-Acetyl-L-glutamate 5-semialdehyde <=> N-Acetylornithine. N-Acetylornithine + 2-Oxoglutarate <=> N-Acetyl-L-glutamate 5-semialdehyde + L-Glutamate (R02283, EC 2.6.1.11). Catalysed by acetylornithine/N-succinyldiaminopimelate aminotransferase: B0A89_06910.
5) N-Acetylornithine <=> L-Ornithine. N-Acetylornithine + L-Glutamate <=> L-Ornithine + N-Acetyl-L-glutamate (R02282, EC 2.3.1.35). Catalysed by glutamate N-acetyltransferase / amino-acid N-acetyltransferase: B0A89_06700.

Reaction sequence 13
1) IMP <=> Xanthosine 5'-phosphate. IMP + NAD+ + H2O <=> Xanthosine 5'-phosphate + NADH + H+ (R01130, EC 1.1.1.205). Catalysed by IMP dehydrogenase: B0A89_11800.
2) Xanthosine 5'-phosphate <=> GMP. ATP + Xanthosine 5'-phosphate + Ammonia <=> AMP + Diphosphate + GMP (R01230, EC 6.3.5.2). Catalysed by GMP synthase (glutamine-hydrolysing): B0A89_10630. Alternatively: ATP + Xanthosine 5'-phosphate + L-Glutamine + H2O <=> AMP + Diphosphate + GMP + L-Glutamate (R01231, EC 6.3.5.2). Catalysed by GMP synthase (glutamine-hydrolysing): B0A89_10630.
3) GMP <=> GDP. ATP + GMP <=> ADP + GDP (R00332, EC 2.7.4.8). Catalysed by guanylate kinase: B0A89_00040.
4) GDP <=> GTP. ATP + GDP <=> ADP + GTP (R00330, EC 2.7.4.6). Catalysed by nucleoside-diphosphate kinase: B0A89_07085.

Reaction sequence 14
1) UMP <=> UDP. ATP + UMP <=> ADP + UDP (R00158, EC 2.7.4.22). Catalysed by uridylate kinase: B0A89_10110.
2) UDP <=> UTP. ATP + UDP <=> ADP + UTP (R00156, EC 2.7.4.6). Catalysed by nucleoside-diphosphate kinase: B0A89_07085.
3) UTP <=> CTP. ATP + UTP + Ammonia <=> ADP + Orthophosphate + CTP (R00571, EC 6.3.4.2). Catalysed by CTP synthase: B0A89_13755. Alternatively: ATP + UTP + L-Glutamine + H2O <=> ADP + Orthophosphate + CTP + L-Glutamate (R00573, EC 6.3.4.2). Catalysed by CTP synthase: B0A89_13755.
4) CTP <=> CDP. ATP + CDP <=> ADP + CTP (R00570, EC 2.7.4.6). Catalysed by nucleoside-diphosphate kinase: B0A89_07085.

Reaction sequence 15
1) D-Fructose 6-phosphate + D-Glyceraldehyde 3-phosphate <=> D-Erythrose 4-phosphate + D-Xylulose 5-phosphate (R01067, EC 2.2.1.1). Catalysed by transketolase: B0A89_13845.
2) D-Erythrose 4-phosphate + D-Fructose 6-phosphate <=> Sedoheptulose 7-phosphate + D-Glyceraldehyde 3-phosphate. Sedoheptulose 7-phosphate + D-Glyceraldehyde 3-phosphate <=> D-Erythrose 4-phosphate + D-Fructose 6-phosphate (R08575, EC 2.2.1.2). Catalysed by transaldolase: B0A89_03735.
3) Sedoheptulose 7-phosphate + D-Glyceraldehyde 3-phosphate <=> D-Ribose 5-phosphate + D-Xylulose 5-phosphate (R01641, EC 2.2.1.1). Catalysed by transketolase: B0A89_13845.
4) D-Xylulose 5-phosphate <=> D-Ribulose 5-phosphate. D-Ribulose 5-phosphate <=> D-Xylulose 5-phosphate (R01529, EC 5.1.3.1). Catalysed by ribulose-phosphate 3-epimerase: B0A89_03330.
5) D-Ribulose 5-phosphate <=> D-Ribose 5-phosphate. D-Ribose 5-phosphate <=> D-Ribulose 5-phosphate (R01056, EC 5.3.1.6). Catalysed by ribose 5-phosphate isomerase A: B0A89_13360.

Reaction sequence 16
1) Pantothenate <=> D-4'-Phosphopantothenate. ATP + Pantothenate <=> ADP + D-4'-Phosphopantothenate (R03018, EC 2.7.1.33). Catalysed by type III pantothenate kinase: B0A89_01310.
2) D-4'-Phosphopantothenate <=> (R)-4'-Phosphopantothenoyl-L-cysteine. CTP + D-4'-Phosphopantothenate + L-Cysteine <=> CMP + Diphosphate + (R)-4'-Phosphopantothenoyl-L-cysteine (R04231, EC 6.3.2.5). Catalysed by phosphopantothenoylcysteine decarboxylase / phosphopantothenate---cysteine ligase: B0A89_09395.
3) (R)-4'-Phosphopantothenoyl-L-cysteine <=> Pantetheine 4'-phosphate. (R)-4'-Phosphopantothenoyl-L-cysteine <=> Pantetheine 4'-phosphate + CO2 (R03269, EC 4.1.1.36). Catalysed by phosphopantothenoylcysteine decarboxylase / phosphopantothenate---cysteine ligase: B0A89_09395.
4) Pantetheine 4'-phosphate <=> Dephospho-CoA. ATP + Pantetheine 4'-phosphate <=> Diphosphate + Dephospho-CoA (R03035, EC 2.7.7.3). Catalysed by pantetheine-phosphate adenylyltransferase: B0A89_02155.
5) Dephospho-CoA <=> CoA. ATP + Dephospho-CoA <=> ADP + CoA (R00130, EC 2.7.1.24). Catalysed by dephospho-CoA kinase: B0A89_05755.

Reaction sequence 17
1) Pimeloyl-[acyl-carrier protein] <=> 8-Amino-7-oxononanoate. Pimeloyl-[acyl-carrier protein] + L-Alanine <=> 8-Amino-7-oxononanoate + Acyl-carrier protein + CO2 (R10124, EC 2.3.1.47). Catalysed by 8-amino-7-oxononanoate synthase: B0A89_04875.
2) New starting compound: Pimeloyl-CoA <=> 8-Amino-7-oxononanoate. Pimeloyl-CoA + L-Alanine <=> 8-Amino-7-oxononanoate + CoA + CO2 (R03210, EC 2.3.1.47). Catalysed by 8-amino-7-oxononanoate synthase: B0A89_04875.
3) 8-Amino-7-oxononanoate <=> 7,8-Diaminononanoate. S-Adenosyl-L-methionine + 8-Amino-7-oxononanoate <=> S-Adenosyl-4-methylthio-2-oxobutanoate + 7,8-Diaminononanoate (R03231, EC 2.6.1.62). Catalysed by adenosylmethionine---8-amino-7-oxononanoate aminotransferase: B0A89_04865.
4) 7,8-Diaminononanoate <=> Dethiobiotin. ATP + 7,8-Diaminononanoate + CO2 <=> ADP + Orthophosphate + Dethiobiotin (R03182, EC 6.3.3.3). Catalysed by dethiobiotin synthetase: B0A89_04870.
5) Dethiobiotin <=> Biotin. Dethiobiotin + Sulfur donor + 2 S-Adenosyl-L-methionine + 2 e- + 2 H+ <=> Biotin + 2 L-Methionine + 2 5'-Deoxyadenosine (R01078, EC 2.8.1.6). Catalysed by biotin synthase: B0A89_04880.

Reaction sequence 18
1) GTP <=> (8S)-3',8-Cyclo-7,8-dihydroguanosine 5'-triphosphate. GTP + S-Adenosyl-L-methionine + Reduced acceptor <=> (8S)-3',8-Cyclo-7,8-dihydroguanosine 5'-triphosphate + 5'-Deoxyadenosine + L-Methionine + Acceptor (R09394, EC 4.1.99.22). Catalysed by GTP 3',8-cyclase: B0A89_01445.
2) (8S)-3',8-Cyclo-7,8-dihydroguanosine 5'-triphosphate <=> Precursor Z. (8S)-3',8-Cyclo-7,8-dihydroguanosine 5'-triphosphate + H2O <=> Precursor Z + Diphosphate (R11372, EC 4.6.1.17). Catalysed by cyclic pyranopterin monophosphate synthase: B0A89_01160.
3) Precursor Z <=> Molybdopterin. Precursor Z + 2 Thiocarboxy-[sulfur-carrier protein] <=> Molybdopterin + 2 Sulfur-carrier protein (R09395, EC 2.8.1.12). Catalysed by molybdopterin synthase catalytic subunit: B0A89_02995.
4) Molybdopterin <=> Adenylated molybdopterin. ATP + Molybdopterin <=> Diphosphate + Adenylated molybdopterin (R09726, EC 2.7.7.75). Catalysed by molybdopterin adenylyltransferase: B0A89_03615.
5) Adenylated molybdopterin <=> Molybdoenzyme molybdenum cofactor. Adenylated molybdopterin + Molybdate <=> Molybdoenzyme molybdenum cofactor + AMP + H2O (R09735, EC 2.10.1.1). Catalysed by molybdopterin molybdotransferase: B0A89_01165.

Reaction sequence 19
1) IMP <=> N6-(1,2-Dicarboxyethyl)-AMP. GTP + IMP + L-Aspartate <=> GDP + Orthophosphate + N6-(1,2-Dicarboxyethyl)-AMP (R01135, EC 6.3.4.4). Catalysed by adenylosuccinate synthase: B0A89_01490.
2) N6-(1,2-Dicarboxyethyl)-AMP <=> AMP. N6-(1,2-Dicarboxyethyl)-AMP <=> Fumarate + AMP (R01083, EC 4.3.2.2). Catalysed by adenylosuccinate lyase: B0A89_02105.
3) AMP <=> ADP. ATP + AMP <=> 2 ADP (R00127, EC 2.7.4.3). Catalysed by adenylate kinase: B0A89_04010, B0A89_12520.
4) ADP <=> ATP. ATP + NDP <=> ADP + Nucleoside triphosphate (R00331, EC 2.7.4.6). Catalysed by nucleoside-diphosphate kinase: B0A89_07085.

Reaction sequence 20
1) Tetrahydrofolate <=> 5,10-Methylenetetrahydrofolate. 5,10-Methylenetetrahydrofolate + Glycine + H2O <=> Tetrahydrofolate + L-Serine (R00945, EC 2.1.2.1). Catalysed by glycine hydroxymethyltransferase: glyA (B0A89_08565).
2) 5,10-Methylenetetrahydrofolate <=> 5,10-Methenyltetrahydrofolate. 5,10-Methylenetetrahydrofolate + NADP+ <=> 5,10-Methenyltetrahydrofolate + NADPH (R01220, EC 1.5.1.5). Catalysed by methylenetetrahydrofolate dehydrogenase (NADP+) / methenyltetrahydrofolate cyclohydrolase: B0A89_03740.
3) 5,10-Methenyltetrahydrofolate <=> 10-Formyltetrahydrofolate. 5,10-Methenyltetrahydrofolate + H2O <=> 10-Formyltetrahydrofolate + H+ (R01655, EC 3.5.4.9). Catalysed by methylenetetrahydrofolate dehydrogenase (NADP+) / methenyltetrahydrofolate cyclohydrolase: B0A89_03740.
4) 10-Formyltetrahydrofolate <=> Tetrahydrofolate. Tetrahydrofolate + Formate + ATP <=> ADP + Orthophosphate + 10-Formyltetrahydrofolate (R00943, EC 6.3.4.3). Catalysed by formate--tetrahydrofolate ligase: B0A89_12135.

Reaction sequence 21
1) beta-D-Glucose 6-phosphate <=> D-Glucono-1,5-lactone 6-phosphate. beta-D-Glucose 6-phosphate + NADP+ <=> D-Glucono-1,5-lactone 6-phosphate + NADPH + H+ (R02736, EC 1.1.1.363, 1.1.1.49). Catalysed by glucose-6-phosphate 1-dehydrogenase: B0A89_09780.
2) D-Glucono-1,5-lactone 6-phosphate <=> 6-Phospho-D-gluconate. D-Glucono-1,5-lactone 6-phosphate + H2O <=> 6-Phospho-D-gluconate (R02035, EC 3.1.1.31). Catalysed by 6-phosphogluconolactonase: B0A89_09785.
3) 6-Phospho-D-gluconate <=> 2-Dehydro-3-deoxy-6-phospho-D-gluconate. 6-Phospho-D-gluconate <=> 2-Dehydro-3-deoxy-6-phospho-D-gluconate + H2O (R02036, EC 4.2.1.12). Catalysed by phosphogluconate dehydratase: B0A89_13740.
4) 2-Dehydro-3-deoxy-6-phospho-D-gluconate <=> D-Glyceraldehyde 3-phosphate + Pyruvate (R05605, EC 4.1.2.14). Catalysed by 2-dehydro-3-deoxyphosphogluconate aldolase / (4S)-4-hydroxy-2-oxoglutarate aldolase: B0A89_11365.

Reaction sequence 22
1) Glycine + Lipoylprotein <=> [Protein]-S8-aminomethyldihydrolipoyllysine + CO2 (R03425, EC 1.4.4.2). Catalysed by glycine cleavage system P protein (glycine dehydrogenase): B0A89_04790.
2) [Protein]-S8-aminomethyldihydrolipoyllysine + Tetrahydrofolate <=> Dihydrolipoylprotein + 5,10-Methylenetetrahydrofolate + Ammonia (R04125, EC 2.1.2.10). Catalysed by glycine cleavage system T protein (aminomethyltransferase): gcvT (B0A89_04800).
3) Dihydrolipoylprotein <=> Lipoylprotein. Dihydrolipoylprotein + NAD+ <=> Lipoylprotein + NADH + H+ (R03815, EC 1.8.1.4). Catalysed by dihydrolipoyl dehydrogenase: B0A89_00625, B0A89_08670.
4) From the substrate of step 2: Glycine + Tetrahydrofolate <=> Ammonia + 5,10-Methylenetetrahydrofolate. Glycine + Tetrahydrofolate + NAD+ <=> 5,10-Methylenetetrahydrofolate + Ammonia + CO2 + NADH + H+ (R01221, EC 1.4.1.27). Catalysed by glycine cleavage system P protein (glycine dehydrogenase): B0A89_04790; dihydrolipoyl dehydrogenase: B0A89_00625, B0A89_08670; glycine cleavage system T protein (aminomethyltransferase): gcvT; glycine cleavage system H protein: B0A89_04795.

Reaction sequence 23
1) Catechol <=> cis,cis-Muconate. Catechol + Oxygen <=> cis,cis-Muconate (R00817, EC 1.13.11.1). Catalysed by catechol 1,2-dioxygenase: B0A89_14320.
2) cis,cis-Muconate <=> (S)-5-Oxo-2,5-dihydrofuran-2-acetate (R06989, EC 5.5.1.1). Catalysed by muconate cycloisomerase: B0A89_14310.
3) (S)-5-Oxo-2,5-dihydrofuran-2-acetate <=> 2-Oxo-2,3-dihydrofuran-5-acetate (R06990, EC 5.3.3.4). Catalysed by muconolactone D-isomerase: B0A89_14315.
4) 2-Oxo-2,3-dihydrofuran-5-acetate <=> 3-Oxoadipate. 2-Oxo-2,3-dihydrofuran-5-acetate + H2O <=> 3-Oxoadipate (R02991, EC 3.1.1.24). Catalysed by 3-oxoadipate enol-lactonase: B0A89_06410, B0A89_14350.

Reaction sequence 24
1) 3-Methyl-2-oxobutanoic acid + Acetyl-CoA <=> alpha-Isopropylmalate. alpha-Isopropylmalate + CoA <=> Acetyl-CoA + 3-Methyl-2-oxobutanoic acid + H2O (R01213, EC 2.3.3.13). Catalysed by 2-isopropylmalate synthase: B0A89_00670, B0A89_00870.
2) alpha-Isopropylmalate => (2R,3S)-3-Isopropylmalate. alpha-Isopropylmalate <=> 2-Isopropylmaleate + H2O (R03968, EC 4.2.1.33). Catalysed by 3-isopropylmalate/(R)-2-methylmalate dehydratase large subunit: B0A89_07260; 3-isopropylmalate/(R)-2-methylmalate dehydratase small subunit: B0A89_07265. Then: (2R,3S)-3-Isopropylmalate <=> 2-Isopropylmaleate + H2O (R04001, EC 4.2.1.33). Catalysed by 3-isopropylmalate/(R)-2-methylmalate dehydratase large subunit: B0A89_07260; 3-isopropylmalate/(R)-2-methylmalate dehydratase small subunit: B0A89_07265.
3) (2R,3S)-3-Isopropylmalate <=> 4-Methyl-2-oxopentanoate. (2R,3S)-3-Isopropylmalate + NAD+ <=> (2S)-2-Isopropyl-3-oxosuccinate + NADH + H+ (R04426, EC 1.1.1.85). Catalysed by 3-isopropylmalate dehydrogenase: B0A89_07285. Then: 4-Methyl-2-oxopentanoate + CO2 <=> (2S)-2-Isopropyl-3-oxosuccinate (R01652). Non-enzymatic.

Reaction sequence 25 (genes listed for only part of it)
1) Acetyl-CoA <=> Malonyl-CoA. ATP + Acetyl-CoA + HCO3- <=> ADP + Orthophosphate + Malonyl-CoA (R00742, EC 6.4.1.2). Catalysed by acetyl-CoA carboxylase, biotin carboxylase subunit: B0A89_13865; acetyl-CoA carboxylase carboxyl transferase subunit alpha: B0A89_04030; acetyl-CoA carboxylase carboxyl transferase subunit beta: B0A89_03105; acetyl-CoA carboxylase biotin carboxyl carrier protein: B0A89_13860.
2) Malonyl-CoA <=> Malonyl-[acyl-carrier protein]. Malonyl-CoA + Acyl-carrier protein <=> CoA + Malonyl-[acyl-carrier protein] (R01626, EC 2.3.1.39). Catalysed by [acyl-carrier-protein] S-malonyltransferase: B0A89_07090.
3) From the substrate of step 1: Acetyl-CoA <=> Acetyl-[acyl-carrier protein]. Reaction R01624. No gene is listed for this step.
4) Acetyl-[acyl-carrier protein] + Malonyl-[acyl-carrier protein] <=> Acetoacetyl-[acp]. Reaction R04355 (B0A89_08135, B0A89_09155), as in step 1 of reaction sequence 1.
- Alternative to steps 3-4: Acetyl-CoA + Malonyl-[acyl-carrier protein] <=> Acetoacetyl-[acp]. Acetyl-CoA + Malonyl-[acyl-carrier protein] <=> Acetoacetyl-[acp] + CoA + CO2 (R10707, EC 2.3.1.180). Catalysed by 3-oxoacyl-[acyl-carrier-protein] synthase III: B0A89_00100.

Reaction sequence 26
1) D-Glucose 1-phosphate <=> dTDP-glucose. dTTP + D-Glucose 1-phosphate <=> Diphosphate + dTDP-glucose (R02328, EC 2.7.7.24). Catalysed by glucose-1-phosphate thymidylyltransferase: B0A89_03590.
2) dTDP-glucose <=> dTDP-4-oxo-6-deoxy-D-glucose. dTDP-glucose <=> dTDP-4-oxo-6-deoxy-D-glucose + H2O (R06513, EC 4.2.1.46). Catalysed by dTDP-glucose 4,6-dehydratase: B0A89_03600.
3) dTDP-4-oxo-6-deoxy-D-glucose <=> dTDP-4-dehydro-beta-L-rhamnose (R06514, EC 5.1.3.13). Catalysed by dTDP-4-dehydrorhamnose 3,5-epimerase: B0A89_03605.
4) dTDP-4-dehydro-beta-L-rhamnose <=> dTDP-L-rhamnose. dTDP-L-rhamnose + NADP+ <=> dTDP-4-dehydro-beta-L-rhamnose + NADPH + H+ (R02777, EC 1.1.1.133). Catalysed by dTDP-4-dehydrorhamnose reductase: B0A89_03595.

Reaction sequence 27
1) Octanoyl-[acp] <=> [Lipoyl-carrier protein E2]-N6-octanoyl-L-lysine. Octanoyl-[acp] + Lipoyl-carrier protein E2 <=> [Lipoyl-carrier protein E2]-N6-octanoyl-L-lysine + Acyl-carrier protein (R12427, EC 2.3.1.181). Catalysed by lipoyl(octanoyl) transferase: B0A89_00470.
2) [Lipoyl-carrier protein E2]-N6-octanoyl-L-lysine <=> Enzyme N6-(dihydrolipoyl)lysine. [Lipoyl-carrier protein E2]-N6-octanoyl-L-lysine + [Fe-S] cluster scaffold protein carrying a [4Fe-4S]2+ cluster + 2 S-Adenosyl-L-methionine + 2 Reduced [2Fe-2S] ferredoxin + 8 H+ <=> Enzyme N6-(dihydrolipoyl)lysine + [Fe-S] cluster scaffold protein + 2 Hydrogen sulfide + 4 Fe2+ + 2 L-Methionine + 2 5'-Deoxyadenosine + 2 Oxidized [2Fe-2S] ferredoxin (R12423, EC 2.8.1.8). Catalysed by lipoyl synthase: B0A89_13310.
3) From the substrate of step 1: Octanoyl-[acp] <=> [Glycine cleavage system H]-N6-octanoyl-L-lysine. Octanoyl-[acp] + Glycine cleavage system H <=> [Glycine cleavage system H]-N6-octanoyl-L-lysine + Acyl-carrier protein (R12428, EC 2.3.1.181). Catalysed by lipoyl(octanoyl) transferase: B0A89_00470.
4) [Glycine cleavage system H]-N6-octanoyl-L-lysine <=> Dihydrolipoylprotein. [Glycine cleavage system H]-N6-octanoyl-L-lysine + [Fe-S] cluster scaffold protein carrying a [4Fe-4S]2+ cluster + 2 S-Adenosyl-L-methionine + 2 Reduced [2Fe-2S] ferredoxin + 8 H+ <=> Dihydrolipoylprotein + [Fe-S] cluster scaffold protein + 2 Hydrogen sulfide + 4 Fe2+ + 2 L-Methionine + 2 5'-Deoxyadenosine + 2 Oxidized [2Fe-2S] ferredoxin (R12424, EC 2.8.1.8). Catalysed by lipoyl synthase: B0A89_13310.

Reaction sequence 28
1) GMP <=> Guanosine. GMP + H2O <=> Guanosine + Orthophosphate (R01227, EC 3.1.3.5). Catalysed by 5'/3'-nucleotidase: B0A89_03650; 5'-nucleotidase / UDP-sugar diphosphatase: B0A89_01440.
2) Guanosine <=> Guanine. Guanosine + Orthophosphate <=> Guanine + alpha-D-Ribose 1-phosphate (R02147, EC 2.4.2.1). Catalysed by purine-nucleoside/S-methyl-5'-thioadenosine phosphorylase / adenosine deaminase: B0A89_09970.
3) Guanine <=> Xanthine. Guanine + H2O <=> Xanthine + Ammonia (R01676, EC 3.5.4.3). Catalysed by guanine deaminase: B0A89_11490.
4) Xanthine <=> Urate. Reaction R02103 (B0A89_13570, B0A89_13575, B0A89_11505, B0A89_11500, B0A89_13580), as in step 7 of reaction sequence 11.

Reaction sequence 29
1) D-Fructose 6-phosphate <=> D-Glucosamine 6-phosphate. L-Glutamine + D-Fructose 6-phosphate <=> L-Glutamate + D-Glucosamine 6-phosphate (R00768, EC 2.6.1.16). Catalysed by glutamine---fructose-6-phosphate transaminase (isomerizing): B0A89_11680.
2) D-Glucosamine 6-phosphate <=> alpha-D-Glucosamine 1-phosphate. alpha-D-Glucosamine 1-phosphate <=> D-Glucosamine 6-phosphate (R02060, EC 5.4.2.10). Catalysed by phosphoglucosamine mutase: B0A89_08635.
3) alpha-D-Glucosamine 1-phosphate <=> N-Acetyl-alpha-D-glucosamine 1-phosphate. Acetyl-CoA + alpha-D-Glucosamine 1-phosphate <=> CoA + N-Acetyl-alpha-D-glucosamine 1-phosphate (R05332, EC 2.3.1.157). Catalysed by bifunctional UDP-N-acetylglucosamine pyrophosphorylase / glucosamine-1-phosphate N-acetyltransferase: B0A89_11675.
4) N-Acetyl-alpha-D-glucosamine 1-phosphate <=> UDP-N-acetyl-alpha-D-glucosamine. UTP + N-Acetyl-alpha-D-glucosamine 1-phosphate <=> Diphosphate + UDP-N-acetyl-alpha-D-glucosamine (R00416, EC 2.7.7.23). Catalysed by bifunctional UDP-N-acetylglucosamine pyrophosphorylase / glucosamine-1-phosphate N-acetyltransferase: B0A89_11675.

Reaction sequence 30
1) 3-Phospho-D-glycerate <=> 3-Phosphonooxypyruvate. 3-Phospho-D-glycerate + NAD+ <=> 3-Phosphonooxypyruvate + NADH + H+ (R01513, EC 1.1.1.95). Catalysed by D-3-phosphoglycerate dehydrogenase / 2-oxoglutarate reductase: B0A89_08200.
2) 3-Phosphonooxypyruvate <=> O-Phospho-L-serine. O-Phospho-L-serine + 2-Oxoglutarate <=> 3-Phosphonooxypyruvate + L-Glutamate (R04173, EC 2.6.1.52). Catalysed by phosphoserine aminotransferase: B0A89_08205.
3) O-Phospho-L-serine <=> L-Serine. O-Phospho-L-serine + H2O <=> L-Serine + Orthophosphate (R00582, EC 3.1.3.3). Catalysed by phosphoserine phosphatase: B0A89_09305.

Reaction sequence 31
1) Phosphatidylethanolamine <=> Phosphatidyl-N-methylethanolamine. S-Adenosyl-L-methionine + Phosphatidylethanolamine <=> S-Adenosyl-L-homocysteine + Phosphatidyl-N-methylethanolamine (R02056, EC 2.1.1.17). Catalysed by phosphatidylethanolamine/phosphatidyl-N-methylethanolamine N-methyltransferase: B0A89_01775.
2) Phosphatidyl-N-methylethanolamine <=> Phosphatidyl-N-dimethylethanolamine. S-Adenosyl-L-methionine + Phosphatidyl-N-methylethanolamine <=> S-Adenosyl-L-homocysteine + Phosphatidyl-N-dimethylethanolamine (R03424, EC 2.1.1.71). Catalysed by phosphatidylethanolamine/phosphatidyl-N-methylethanolamine N-methyltransferase: B0A89_01775.
3) Phosphatidyl-N-dimethylethanolamine <=> Phosphatidylcholine. S-Adenosyl-L-methionine + Phosphatidyl-N-dimethylethanolamine <=> S-Adenosyl-L-homocysteine + Phosphatidylcholine (R01320, EC 2.1.1.71). Catalysed by phosphatidylethanolamine/phosphatidyl-N-methylethanolamine N-methyltransferase: B0A89_01775.

Reaction sequence 32
1) Carbamoyl phosphate + L-Ornithine <=> L-Citrulline. Carbamoyl phosphate + L-Ornithine <=> Orthophosphate + L-Citrulline (R01398, EC 2.1.3.3). Catalysed by ornithine carbamoyltransferase: B0A89_06870.
2) L-Citrulline + L-Aspartate <=> N-(L-Arginino)succinate. ATP + L-Citrulline + L-Aspartate <=> AMP + Diphosphate + N-(L-Arginino)succinate (R01954, EC 6.3.4.5). Catalysed by argininosuccinate synthase: B0A89_03525.
3) N-(L-Arginino)succinate <=> L-Arginine + Fumarate. N-(L-Arginino)succinate <=> Fumarate + L-Arginine (R01086, EC 4.3.2.1). Catalysed by argininosuccinate lyase: B0A89_03310.

Reaction sequence 33
1) D-Fructose 6-phosphate <=> D-Mannose 6-phosphate. D-Mannose 6-phosphate <=> D-Fructose 6-phosphate (R00772, EC 5.3.1.8). Catalysed by mannose-1-phosphate guanylyltransferase / mannose-6-phosphate isomerase: B0A89_11910.
2) D-Mannose 6-phosphate <=> D-Mannose 1-phosphate (R01818, EC 5.4.2.8). Catalysed by phosphomannomutase: B0A89_03385.
3) D-Mannose 1-phosphate <=> GDP-mannose. GTP + D-Mannose 1-phosphate <=> Diphosphate + GDP-mannose (R00885, EC 2.7.7.13). Catalysed by mannose-1-phosphate guanylyltransferase / mannose-6-phosphate isomerase: B0A89_11910.

Reaction sequence 34
1) L-Serine <=> O-Acetyl-L-serine. L-Serine + Acetyl-CoA <=> O-Acetyl-L-serine + CoA (R00586, EC 2.3.1.30). Catalysed by serine O-acetyltransferase: B0A89_09255.
2) O-Acetyl-L-serine + Hydrogen sulfide <=> L-Cysteine. O-Acetyl-L-serine + Hydrogen sulfide <=> L-Cysteine + Acetate (R00897, EC 2.5.1.47). Catalysed by cysteine synthase: B0A89_00320.

Reaction sequence 35
1) L-Arginine <=> L-Ornithine. L-Arginine + H2O <=> L-Ornithine + Urea (R00551, EC 3.5.3.1). Catalysed by arginase: B0A89_06875.
2) L-Ornithine <=> Putrescine. L-Ornithine <=> Putrescine + CO2 (R00670, EC 4.1.1.17). Catalysed by ornithine decarboxylase: B0A89_03005.

Reaction sequence 36
1) L-Glutamate <=> gamma-L-Glutamyl-L-cysteine. ATP + L-Glutamate + L-Cysteine <=> ADP + Orthophosphate + gamma-L-Glutamyl-L-cysteine (R00894, EC 6.3.2.2). Catalysed by glutamate---cysteine ligase: B0A89_09765.
2) gamma-L-Glutamyl-L-cysteine <=> Glutathione. ATP + gamma-L-Glutamyl-L-cysteine + Glycine <=> ADP + Orthophosphate + Glutathione (R00497, EC 6.3.2.3). Catalysed by glutathione synthase: B0A89_07210.

Reaction sequence 37
1) (S)-Malate <=> Pyruvate + CO2. (S)-Malate + NADP+ <=> Pyruvate + CO2 + NADPH + H+ (R00216, EC 1.1.1.40). Catalysed by malate dehydrogenase (oxaloacetate-decarboxylating)(NADP+): B0A89_09905.
2) Pyruvate <=> Phosphoenolpyruvate. ATP + Pyruvate + Orthophosphate <=> AMP + Phosphoenolpyruvate + Diphosphate (R00206, EC 2.7.9.1). Catalysed by pyruvate, orthophosphate dikinase: B0A89_08615.

Reaction sequence 38
1) UDP-glucose <=> UDP-glucuronate. UDP-glucose + H2O + 2 NAD+ <=> UDP-glucuronate + 2 NADH + 2 H+ (R00286, EC 1.1.1.22). Catalysed by UDPglucose 6-dehydrogenase: B0A89_07955.
2) UDP-glucuronate <=> UDP-D-galacturonate (R01385, EC 5.1.3.6). Catalysed by UDP-glucuronate 4-epimerase: B0A89_07960.

Reaction sequence 39
1) UDP-glucose <=> UDP-alpha-D-galactose (R00291, EC 5.1.3.2). Catalysed by UDP-glucose 4-epimerase: B0A89_04210, B0A89_09355.
2) UDP-alpha-D-galactose <=> UDP-alpha-D-galactofuranose (R00505, EC 5.4.99.9). Catalysed by UDP-galactopyranose mutase: B0A89_05670.

Reaction sequence 40 (genes listed for only part of it)
1) Acetyl-CoA <=> Malonyl-CoA. Reaction R00742 (B0A89_13865, B0A89_04030, B0A89_03105, B0A89_13860), as in step 1 of reaction sequence 25.
2) Malonyl-CoA <=> 3-Oxopropanoate. Reaction R00740. No gene is listed for this step.
3) 3-Oxopropanoate <=> 3-Hydroxypropanoate. Reaction R09289. No gene is listed for this step.
4) 3-Hydroxypropanoate <=> 3-Hydroxypropionyl-CoA. Reaction R09286. No gene is listed for this step.
5) 3-Hydroxypropionyl-CoA <=> Propenoyl-CoA. 3-Hydroxypropionyl-CoA <=> Propenoyl-CoA + H2O (R03045, EC 4.2.1.17). Catalysed by 3-hydroxyacyl-CoA dehydrogenase / enoyl-CoA hydratase / 3-hydroxybutyryl-CoA epimerase: B0A89_09645.
6) Propenoyl-CoA <=> Propanoyl-CoA. Reaction R00919. No gene is listed for this step.
7) Propanoyl-CoA <=> (S)-Methylmalonyl-CoA. Reaction R01859 (B0A89_13680, B0A89_13655), as in step 12 of reaction sequence 2.
8) (S)-Methylmalonyl-CoA <=> (R)-Methylmalonyl-CoA. Reaction R02765 (B0A89_10325), as in step 13 of reaction sequence 2.
9) (R)-Methylmalonyl-CoA <=> Succinyl-CoA. Reaction R00833 (B0A89_13690), as in step 14 of reaction sequence 2.
10) Succinyl-CoA <=> Succinate. Reaction R00406. No gene is listed for this step.
11) Succinate <=> Fumarate. Reaction R02164 (B0A89_09575, B0A89_09595, B0A89_09565, B0A89_09570), as in step 8 of reaction sequence 3.
12) Fumarate <=> (S)-Malate. Reaction R01082 (B0A89_01765), as in step 9 of reaction sequence 3.
13) (S)-Malate <=> L-Malyl-CoA. Reaction R00406. No gene is listed for this step.
14) L-Malyl-CoA <=> Acetyl-CoA + Glyoxylate. Reaction R00473 (B0A89_03920), as in step 10 of reaction sequence 2.
15) From the product of step 6: Propanoyl-CoA <=> L-erythro-3-Methylmalyl-CoA. Reaction R00934 (B0A89_03920), as in step 9 of reaction sequence 2.
16) L-erythro-3-Methylmalyl-CoA <=> 2-Methylfumaryl-CoA. Reaction R05076 (B0A89_09560), as in step 8 of reaction sequence 2.
17) 2-Methylfumaryl-CoA <=> 3-Methylfumaryl-CoA. Reaction R09283. No gene is listed for this step.
18) 3-Methylfumaryl-CoA <=> (3S)-Citramalyl-CoA. 3-Methylfumaryl-CoA + H2O <=> (3S)-Citramalyl-CoA (R09282, EC 4.2.1.153). Catalysed by 3-methylfumaryl-CoA hydratase: B0A89_09820.
19) (3S)-Citramalyl-CoA <=> Acetyl-CoA + Pyruvate (R00237, EC 4.1.3.25). Catalysed by malyl-CoA/(S)-citramalyl-CoA lyase: B0A89_03920.

Reaction sequence 41 (genes listed for only part of it)
1) CO2 + D-Ribulose 1,5-bisphosphate <=> 3-Phospho-D-glycerate. Reaction R00024. No gene is listed for this step.
2) 3-Phospho-D-glycerate <=> 3-Phospho-D-glyceroyl phosphate. Reaction R01512 (B0A89_00715), as in step 4 of reaction sequence 7.
3) 3-Phospho-D-glyceroyl phosphate <=> D-Glyceraldehyde 3-phosphate. Reaction R01061 (B0A89_02115), as in step 5 of reaction sequence 7.
4) D-Glyceraldehyde 3-phosphate <=> Glycerone phosphate. Reaction R01015 (B0A89_10385), as in step 6 of reaction sequence 7.
5) D-Glyceraldehyde 3-phosphate + Glycerone phosphate <=> D-Fructose 1,6-bisphosphate. Reaction R01068 (B0A89_00730), as in step 7 of reaction sequence 7.
6) D-Fructose 1,6-bisphosphate <=> D-Fructose 6-phosphate. Reaction R00762 (B0A89_00690), as in step 8 of reaction sequence 7.
7) D-Fructose 6-phosphate + D-Glyceraldehyde 3-phosphate <=> D-Erythrose 4-phosphate + D-Xylulose 5-phosphate. Reaction R01067 (B0A89_13845), as in step 1 of reaction sequence 15.
8) D-Erythrose 4-phosphate + Glycerone phosphate <=> Sedoheptulose 1,7-bisphosphate. Sedoheptulose 1,7-bisphosphate <=> Glycerone phosphate + D-Erythrose 4-phosphate (R01829, EC 4.1.2.13). Catalysed by fructose-bisphosphate aldolase, class I: B0A89_00730.
9) From the product of step 7: D-Erythrose 4-phosphate + D-Fructose 6-phosphate <=> Sedoheptulose 7-phosphate + D-Glyceraldehyde 3-phosphate. Reaction R08575 (B0A89_03735), as in step 2 of reaction sequence 15.
10) From the product of step 8: Sedoheptulose 1,7-bisphosphate <=> Sedoheptulose 7-phosphate. Sedoheptulose 1,7-bisphosphate + H2O <=> Sedoheptulose 7-phosphate + Orthophosphate (R01845, EC 3.1.3.11, 3.1.3.37). Catalysed by fructose-1,6-bisphosphatase II / sedoheptulose-1,7-bisphosphatase: B0A89_00690.
11) Sedoheptulose 7-phosphate + D-Glyceraldehyde 3-phosphate <=> D-Ribose 5-phosphate + D-Xylulose 5-phosphate. Reaction R01641 (B0A89_13845), as in step 3 of reaction sequence 15.
12) D-Ribose 5-phosphate <=> D-Ribulose 5-phosphate. Reaction R01056 (B0A89_13360), as in step 5 of reaction sequence 15.
13) From the product of step 11: D-Xylulose 5-phosphate <=> D-Ribulose 5-phosphate. Reaction R01529 (B0A89_03330), as in step 4 of reaction sequence 15.
14) D-Ribulose 5-phosphate <=> D-Ribulose 1,5-bisphosphate. Reaction R01523. No gene is listed for this step.

Reaction sequence 42
1) GTP <=> Formamidopyrimidine nucleoside triphosphate. GTP + H2O <=> Formamidopyrimidine nucleoside triphosphate (R00428, EC 3.5.4.16). Catalysed by GTP cyclohydrolase IB: B0A89_10515.

The pathway described above: Metabolic pathways - Paracoccus contaminans
KEGG pathway pcon01100
